One subsystem of iECs_1301 (pascalaldo/bigg_models_data), a genome-scale metabolic model of an organism or community that the file does not name: 173 reactions.
The model file names no subsystems; reactions are grouped by the subsystem or pathway that their identifiers have in BiGG, VMH, KEGG or MetaCyc, so a group may be only a fragment of its pathway.

Boundary reactions, cytosol, leaves the system: 5'-deoxyribose; S-Adenosyl-4-methylthio-2-oxobutanoate.

Boundary reactions, extracellular space, leaves the system: 1,5-Diaminopentane; 2-Dehydro-3-deoxy-D-gluconate; 4-Aminobutanoate; 4-Hydroxyphenylacetaldehyde; Acetate; Acetoacetate; Acetaldehyde; N-Acetyl-D-galactosamine; N-Acetyl-D-glucosamine; N-Acetyl-D-mannosamine; N-Acetylneuraminate; Adenine; Adenosine; Adenosylcobalamin; 2-Oxoglutarate; D-Alanyl-D-alanine; Allantoin; AMP; Arbutin; arsenite; Biotin; Butyrate (n-C4:0); butanesulfonate; Cobinamide; Cadmium; Cys-Gly; Choline; N,N'-diacetylchitobiose; Citrate; CMP; L-Carnitine; Cytosine; Cyanate; Cytidine; Deoxycytidine; Dodecanoate (n-C12:0); Deoxyguanosine; Deoxyinosine; Dimethyl sulfide; Dimethyl sulfoxide; Dopamine; dTMP; Deoxyuridine; Ethanolamine; ethanesulfonate; Ethanol; Formaldehyde; Ferrichrome; Formate; D-Fructose; D-Fructuronate; Fumarate; D-Glucose 6-phosphate; D-Galactose; Galactitol; D-Galacturonate; D-Glucosamine; gamma-butyrobetaine; D-Gluconate; D-Glucarate; D-Glucuronate; Glycine; Glycine betaine; Glycerol; Glycerol 3-phosphate; Glycolate; Guanosine; Oxidized glutathione; Reduced glutathione; GTP; Guanine; H2; Hydrogen peroxide; Hydrogen sulfide; Hexadecanoate (n-C16:0); Hg2+; Hypoxanthine; Indole; myo-Inositol; Inosine; Isethionic acid; Lactose; Maltose; Maltohexaose; Maltotriose; D-Mannose; D-Mannose 6-phosphate; Melibiose; Methanol; D-Mannitol; methanesulfonate; Nitrous oxide; Nicotinate; NMN; Nitric oxide; Nitrite; Nitrate; octadecanoate (n-C18:0); octadecenoate (n-C18:1); Ornithine; Orotate; Phenethylamine; Protoheme; Propionate (n-C3:0); Propanal; Phenylpropanoate; Phosphonate; Putrescine; Pyridoxamine; Pyridoxal; Pyridoxine; Pyruvate; L-Rhamnose; Shikimate; Sulfite; Spermidine; Succinate; Sucrose; sulfoacetate; Taurine; Thiamin; Thymine; Thymidine; trimethylamine; Trimethylamine N-oxide; Trehalose; Thiosulfate; tetradecanoate (n-C14:0); Tyramine; Uracil; Urea; Uridine; Xanthine; Xanthosine; 4-Hydroxyphenylacetate; 4-Aminobenzoate; cis-Aconitate; Tetrathionate; Oxaloacetate; 2-Deoxy-D-ribose; Diacetyl; cellobiose; (R,R)-2,3-Butanediol; 1,3-Propanediol; Benzoate; Phenylacetic acid; Salicin; D Galactosamine; Raffinose.

Boundary reactions, extracellular space, both ways: Calcium; Cob(I)alamin; Chloride; CO2; Co2+; Cu2+; Fe2+; Fe3+; H+; H2O; potassium; magnesium; Mn2+; Molybdate; Sodium; Ammonium; nickel; O2; Phosphate; Selenate; Sulfate; Zinc.

Subsystem: Exchange/demand reaction